AGORA2 Escherichia coli LCT EC106: CoA synthesis
Organism: Escherichia coli LCT EC106
13 reactions and 11 genes.

reaction | equation | compartment | EC | gene rule | PMID
ATP:Pantothenate 4-Phosphotransferase | ATP + pantetheine <-> ADP + proton + Pantetheine 4-phosphate | cytosol | 2.7.1.33 | 1163386.3.2708_7.peg | -
Phosphopantetheine Adenylyltransferase (Ec 2.7.7.3) | ATP + proton + Pantetheine 4-phosphate -> Dephospho-CoA + Diphosphate | cytosol | - | 1163386.3.3030_15.peg | -
Dephospho Coenzyme A Kinase | ATP + Dephospho-CoA -> ADP + Coenzyme A + proton | cytosol | 2.7.1.24 | 1163386.3.2579_12.peg | -
2 dehydropantoate formaldehyde lyase 3 methyl 2 oxobutanoate forming | 2-Dehydropantoate <-> 3-methyl-2-oxobutanoate + formaldehyde | cytosol | - | UW5_RS0111440 | -
3-methyl-2-oxobutanoate hydroxymethyltransferase | 3-methyl-2-oxobutanoate + Water + 5,10-Methylenetetrahydrofolate -> 2-Dehydropantoate + 5,6,7,8-Tetrahydrofolate | cytosol | 2.1.2.11 | 1163386.3.2613.peg | -
2-dehydropantoate 2-reductase | 2-Dehydropantoate + proton + Nicotinamide adenine dinucleotide phosphate - reduced -> Nicotinamide adenine dinucleotide phosphate + (R)-Pantoate | cytosol | 1.1.1.169 | 1163386.3.4557.peg | -
pantothenate synthase | beta-alanine + ATP + (R)-Pantoate -> AMP + proton + (R)-Pantothenate + Diphosphate | cytosol | 6.3.2.1 | 1163386.3.2612.peg | -
Pantothenate Kinase | ATP + (R)-Pantothenate -> D-4-Phosphopantothenate + ADP + proton | cytosol | 2.7.1.33 | 1163386.3.2708_7.peg | -
Phosphopantothenate-Cysteine Ligase | D-4-Phosphopantothenate + ATP + L-cysteine -> N-((R)-4-Phosphopantothenoyl)-L-cysteine + AMP + proton + Diphosphate | cytosol | 6.3.2.-, 6.3.2.5 | UW5_RS0116520 | -
Phosphopantothenoylcysteine Decarboxylase | N-((R)-4-Phosphopantothenoyl)-L-cysteine + proton -> Carbon dioxide + Pantetheine 4-phosphate | cytosol | 4.1.1.36 | 1163386.3.3035.peg | -
(R)-4-Phosphopantothenate:L-Cysteine Ligase Ec:6.3.2.5 | D-4-Phosphopantothenate + CTP + L-cysteine -> N-((R)-4-Phosphopantothenoyl)-L-cysteine + CMP + proton + Diphosphate | cytosol | 6.3.2.5 | 1163386.3.3035.peg | -
acyl-carrier protein synthase | apoprotein + Coenzyme A -> acyl carrier protein + proton + adenosine 3,5-bismonophosphate(4-) | cytosol | 2.7.8.7 | UW5_RS0104210 | -
[acyl-carrier-protein] phosphodiesterase | acyl carrier protein + Water -> apoprotein + proton + Pantetheine 4-phosphate | cytosol | 3.1.4.14 | UW5_RS0100150 | -